Pathway: Glycine, serine and threonine metabolism - Enterococcus faecalis DENG1
KEGG pathway efn00260
Organism: Enterococcus faecalis DENG1 (Prokaryotes > Bacteria > Bacilli > Enterococcus)
Projected from a reference pathway through KEGG orthologs, so not all of it need apply to this organism.
Class: Metabolism > Amino acid metabolism

Serine is derived from 3-phospho-D-glycerate, an intermediate of glycolysis, and glycine is derived from serine. Threonine is an essential amino acid, which animals cannot synthesize. In bacteria and plants, threonine is derived from aspartate.

Threonine biosynthesis, aspartate => homoserine => threonine (module M00018, complete in this genome):
(1) L-Aspartate => 4-Phospho-L-aspartate. ATP + L-Aspartate <=> ADP + 4-Phospho-L-aspartate (R00480, EC 2.7.2.4). Catalysed by aspartate kinase: lysC (DENG_00355).
(2) 4-Phospho-L-aspartate => L-Aspartate 4-semialdehyde. L-Aspartate 4-semialdehyde + Orthophosphate + NADP+ <=> 4-Phospho-L-aspartate + NADPH + H+ (R02291, EC 1.2.1.11). Catalysed by aspartate-semialdehyde dehydrogenase: asd (DENG_01325).
(3) L-Aspartate 4-semialdehyde <=> L-Homoserine. L-Homoserine + NAD+ <=> L-Aspartate 4-semialdehyde + NADH + H+ (R01773, EC 1.1.1.3). Catalysed by homoserine dehydrogenase: DENG_02376. Alternatively: L-Homoserine + NADP+ <=> L-Aspartate 4-semialdehyde + NADPH + H+ (R01775, EC 1.1.1.3). Catalysed by homoserine dehydrogenase: DENG_02376.
(4) L-Homoserine => O-Phospho-L-homoserine. ATP + L-Homoserine <=> ADP + O-Phospho-L-homoserine (R01771, EC 2.7.1.39). Catalysed by homoserine kinase: thrB1 (DENG_02374).
(5) O-Phospho-L-homoserine => L-Threonine. O-Phospho-L-homoserine + H2O <=> L-Threonine + Orthophosphate (R01466, EC 4.2.3.1). Catalysed by threonine synthase: thrC (DENG_02375).

Further reactions:
  Glycine <=> L-Serine. 5,10-Methylenetetrahydrofolate + Glycine + H2O <=> Tetrahydrofolate + L-Serine (R00945, EC 2.1.2.1). Catalysed by glycine hydroxymethyltransferase: glyA (DENG_02486).
  L-Serine => Pyruvate. L-Serine <=> Pyruvate + Ammonia (R00220, EC 4.3.1.17). Catalysed by L-serine dehydratase: sdaA (DENG_00101), sdaA (DENG_00102), sdaA (DENG_02661), sdaA (DENG_02662).
  Dihydrolipoylprotein => Lipoylprotein. Dihydrolipoylprotein + NAD+ <=> Lipoylprotein + NADH + H+ (R03815, EC 1.8.1.4). Catalysed by dihydrolipoyl dehydrogenase: dld (DENG_01516), dld (DENG_01834).
  D-Glycerate => 2-Phospho-D-glycerate. D-Glycerate + ATP <=> 2-Phospho-D-glycerate + ADP (R08572, EC 2.7.1.165). Catalysed by glycerate 2-kinase: glxK (DENG_02580).
  2-Phospho-D-glycerate <=> 3-Phospho-D-glycerate (R01518, EC 5.4.2.11). Catalysed by 2,3-bisphosphoglycerate-dependent phosphoglycerate mutase: gpmA (DENG_00171), gpmA (DENG_00610).

Other genes on the map:
  gcvH (DENG_02470): GcvH family protein [K02437]

Compounds on the reference map, across all species:
CO2; Ammonia; Pyruvate; Glycine; Glyoxylate; L-Aspartate; L-Serine; L-Tryptophan; L-Cysteine; Tetrahydrofolate; 2-Oxobutanoate; Choline; 5,10-Methylenetetrahydrofolate; Hydroxypyruvate; L-Threonine; 3-Phospho-D-glycerate; Sarcosine; D-Glycerate; L-Homoserine; Creatine; 5-Aminolevulinate; L-Aspartate 4-semialdehyde; Methylglyoxal; Betaine aldehyde; Guanidinoacetate; 2-Phospho-D-glycerate; Betaine; D-Serine; 1,3-Diaminopropane; O-Phospho-L-serine; N,N-Dimethylglycine; O-Phospho-L-homoserine; [Protein]-S8-aminomethyldihydrolipoyllysine; Aminoacetone; Lipoylprotein; L-Cystathionine; Phosphatidylserine; Dihydrolipoylprotein; 4-Phospho-L-aspartate; (R)-1-Aminopropan-2-ol; 3-Phosphonooxypyruvate; L-2,4-Diaminobutanoate; L-2-Amino-3-oxobutanoic acid; L-Allothreonine; Ectoine; N(gamma)-Acetyldiaminobutyrate; 5-Hydroxyectoine; N(alpha)-Acetyl-L-2,4-diaminobutyrate

Modules complete in this genome:
  Threonine biosynthesis, aspartate => homoserine => threonine (M00018)

Related pathways:
  Glycolysis / Gluconeogenesis; Citrate cycle (TCA cycle); Purine metabolism; Alanine, aspartate and glutamate metabolism; Cysteine and methionine metabolism; Valine, leucine and isoleucine biosynthesis; Lysine biosynthesis; Arginine and proline metabolism; Cyanoamino acid metabolism; D-Amino acid metabolism; Glycerophospholipid metabolism; Sphingolipid metabolism; Pyruvate metabolism; Glyoxylate and dicarboxylate metabolism; Propanoate metabolism; Methane metabolism; Porphyrin metabolism; Sulfur metabolism
